Path2Models BMID000000142157: Glutathione metabolism
Organism: Corynebacterium pseudotuberculosis PAT10
7 reactions and 6 genes.
The model assigns no subsystems; reactions are grouped by the KEGG pathway of their KEGG reaction, so a group may be only a fragment of its pathway. Arrows are two-way because the pipeline did not curate directions.

- CO(2) + D-ribulose 5-phosphate(2-) + NADPH <=> 6-phosphonatooxy-D-gluconate + NADP(+) in the intracellular. 6-phospho-D-gluconate:NADP+ 2-oxidoreductase (decarboxylating) (EC 1.1.1.-, 1.1.1.44), encoded by CpPAT10_1004. KEGG R01528.
- H(+) + 6-O-phosphono-D-glucono-1,5-lactone + NADPH <=> NADP(+) + beta-D-glucose 6-phosphate(2-) in the intracellular. D-glucose-6-phosphate:NADP+ 1-oxidoreductase (EC 1.1.1.49), encoded by CpPAT10_1098. KEGG R00835, R02736.
- CO(2) + 2-oxoglutarate + NADPH <=> NADP(+) + isocitrate(3-) in the intracellular. Isocitrate:NADP+ oxidoreductase (decarboxylating) (EC 1.1.1.42), encoded by CpPAT10_0461. KEGG R00267.
- H(+) + glutathione disulfide(2-) + NADPH <=> NADP(+) + 2 glutathione in the intracellular. glutathione:NADP+ oxidoreductase (EC 1.6.4.2, 1.8.1.7), encoded by CpPAT10_1292. KEGG R00115.
- hydrogen peroxide + 2 glutathione <=> glutathione disulfide(2-) + 2 H2O in the intracellular. glutathione:hydrogen-peroxide oxidoreductase (EC 1.11.1.9), encoded by CpPAT10_1731. KEGG R00274.
- H2O + L-cysteinylglycine <=> glycine + L-cysteine zwitterion in the intracellular. L-cysteinylglycine dipeptidase (EC 3.4.11.1, 3.4.11.2, 3.4.11.23, 3.4.13.-, 3.4.13.18, 3.4.13.3), encoded by CpPAT10_1430. KEGG R00899.
- H2O + R-S-Cysteinylglycine <=> S-alkyl-L-cysteine + glycine in the intracellular. R04951 (EC 3.4.11.1, 3.4.11.2, 3.4.11.23, 3.4.13.-), encoded by CpPAT10_1430. KEGG R04951.

Genes: CpPAT10_1004, CpPAT10_1098, CpPAT10_1731, CpPAT10_0461, CpPAT10_1292, CpPAT10_1430